SRR22360819_bin.4 (ParkinsonLab/Chicken_microbiome): L-arginine biosynthesis III (via N-acetyl-L-citrulline)
Organism: an organism or community that the file does not name
9 reactions and 6 genes.

1. L-Glutamine amidohydrolase, EC 6.3.5.5, 2.7.2.9
   H2O + L-Glutamine → NH3 + L-Glutamate  (cytosol)

2. Acetyl-CoA:L-glutamate N-acetyltransferase, EC 2.3.1.1
   Acetyl-CoA + L-Glutamate → H+ + CoA + N-Acetyl-L-glutamate  (cytosol)
   Genes: k141_18934_22962_24146

3. ATP:N-acetyl-L-glutamate 5-phosphotransferase, EC 2.7.2.8
   ATP + N-Acetyl-L-glutamate ⇌ ADP + n-acetylglutamyl-phosphate  (cytosol)
   Genes: k141_18934_24192_25043

4. N-acetyl-L-glutamate-5-semialdehyde:NADP+ 5-oxidoreductase (phosphrylating), EC 1.2.1.38
   Phosphate + NADP + 2-Acetamido-5-oxopentanoate ⇌ H+ + NADPH + n-acetylglutamyl-phosphate  (cytosol)
   Genes: k141_18934_21915_22826

5. N2-Acetyl-L-ornithine:2-oxoglutarate aminotransferase, EC 2.6.1.11, 2.6.1.69
   2-Oxoglutarate + N-Acetylornithine ⇌ L-Glutamate + 2-Acetamido-5-oxopentanoate  (cytosol)
   Genes: k141_18934_25117_26283

6. hydrogen-carbonate:L-glutamine amido-ligase (ADP-forming, carbamate-phosphorylating), EC 6.3.5.5, 2.7.2.9
   H2O + 2 ATP + L-Glutamine + H2CO3 → 2 H+ + 2 ADP + Phosphate + L-Glutamate + Carbamoylphosphate  (cytosol)

7. L-Citrulline:L-aspartate ligase (AMP-forming), EC 6.3.4.5
   ATP + L-Aspartate + Citrulline → 2 H+ + AMP + PPi + L-Argininosuccinate  (cytosol)
   Genes: k141_18934_20679_21887

8. 2-(Nomega-L-arginino)succinate arginine-lyase (fumarate-forming), EC 4.3.2.1
   L-Argininosuccinate ⇌ Fumarate + L-Arginine  (cytosol)
   Genes: k141_139865_4617_3247

9. rxn07456, EC 6.3.5.5, 2.7.2.9
   2 ATP + NH3 + H2CO3 → 2 H+ + 2 ADP + Phosphate + Carbamoylphosphate  (cytosol)

Genes: k141_18934_22962_24146, k141_139865_4617_3247, k141_18934_20679_21887, k141_18934_25117_26283, k141_18934_24192_25043, k141_18934_21915_22826